One subsystem of 2702.337 (emmamglass/Gardnerella_Pangenome), a genome-scale metabolic model of Gardnerella vaginalis: 3 reactions and 6 genes.
The model file names no subsystems; reactions are grouped by the subsystem or pathway that their identifiers have in BiGG, VMH, KEGG or MetaCyc, so a group may be only a fragment of its pathway.
Identifiers like smur:BWP33_05770 are KEGG genes, often of other species, which seem to stand in for this genome's matching genes.

1. Udp-N-Acetylmuramoyl-L-Alanyl-D-Glutamate:(L)-Meso-2,6-Diaminoheptanedioate Gamma-Ligase (Adp-Forming), EC 6.3.2.13
   meso-2,6-Diaminopimelate + ATP + UDP-N-acetylmuramoyl-L-alanyl-D-glutamate => UDP-N-acetylmuramoyl-L-alanyl-D-gamma-glutamyl-meso-2-6-diaminopimelate + ADP + Phosphate + H+  (cytosol)
   Genes: smur:BWP33_05770 or blo:BL1356 or pacd:EGX94_09825

2. UDP-N-acetylmuramoyl-L-alanyl-D-glutamyl-meso-2,6-diaminopimeloyl-D-alanyl-D-alanine synthetase, EC 6.3.2.10, 6.3.2.15
   Ala-Ala + UDP-N-acetylmuramoyl-L-alanyl-D-gamma-glutamyl-meso-2-6-diaminopimelate + ATP <=> UDP-N-acetylmuramoyl-L-alanyl-D-glutamyl-6-carboxy-L-lysyl-D-alanyl- D-alanine + ADP + Phosphate + H+  (cytosol)
   Genes: gvh:HMPREF9231_1087 or slac:SKTS_14590

3. N-Succinyl-LL-2,6-diaminoheptanedioate amidohydrolase, EC 3.5.1.18
   N-Succinyl-L-2,6-diaminopimelate + H2O <=> LL-2,6-Diaminopimelate + Succinate  (cytosol)
   Genes: sgo:SGO_0459

Genes: gvh:HMPREF9231_1087, slac:SKTS_14590, smur:BWP33_05770, blo:BL1356, pacd:EGX94_09825, sgo:SGO_0459

Subsystem: Lysine biosynthesis